Fatty Acid Degradation in an organism or community that the file does not name
Subsystem of LF_bin_7_pep (JianfengLiu1/Biohydrogen_GEMs_iMeta), a genome-scale metabolic model of an organism or community that the file does not name. It holds 4 reactions and 1 gene.
The model file names no subsystems; reactions are grouped by the subsystem or pathway that their identifiers have in BiGG, VMH, KEGG or MetaCyc, so a group may be only a fragment of its pathway.

reaction | equation | compartment | EC | gene rule | PMID
Acyl-CoA dehydrogenase (butanoyl-CoA) | Crotonoyl-CoA + H+ + Nicotinamide adenine dinucleotide - reduced => Butanoyl-CoA + Nicotinamide adenine dinucleotide | cytosol | 1.3.1.44, 1.3.1.9, 1.3.99.2 | LF_bin_7_GM001142 | -
Acyl-CoA dehydrogenase (hexanoyl-CoA) | H+ + Trans-Hex-2-enoyl-CoA + Nicotinamide adenine dinucleotide - reduced <=> Hexanoyl-CoA (n-C6:0CoA) + Nicotinamide adenine dinucleotide | cytosol | 1.3.1.44 | LF_bin_7_GM001142 | -
Acyl-CoA dehydrogenase (octanoyl-CoA) | Nicotinamide adenine dinucleotide + Octanoyl-CoA (n-C8:0CoA) <=> H+ + Nicotinamide adenine dinucleotide - reduced + Trans-Oct-2-enoyl-CoA | cytosol | 1.3.99.3 | LF_bin_7_GM001142 | -
Acyl-CoA dehydrogenase (tetradecanoyl-CoA) | Nicotinamide adenine dinucleotide + Tetradecanoyl-CoA (n-C14:0CoA) <=> H+ + Nicotinamide adenine dinucleotide - reduced + Trans-Tetradec-2-enoyl-CoA | cytosol | 1.3.99.3 | LF_bin_7_GM001142 | -